Biosynthesis of unsaturated fatty acids in Prosthecochloris vibrioformis (strain DSM 265)
Subsystem of Path2Models BMID000000140737, a genome-scale metabolic model of Prosthecochloris vibrioformis (strain DSM 265). It holds 5 reactions and 4 genes.
The model assigns no subsystems; reactions are grouped by the KEGG pathway of their KEGG reaction, so a group may be only a fragment of its pathway. Arrows are two-way because the pipeline did not curate directions.

reaction | equation | compartment | EC | gene rule | PMID
R07765 | H(+) + NADH(2-) + (2E)-Octadecenoyl-[acp] <-> Octadecanoyl-[acyl-carrier protein] + NAD(+) | intracellular | 1.3.1.93 | Cvib_0506 | -
R07762 | CO(2) + 3-Oxostearoyl-[acp] + holo-[acyl-carrier protein] <-> carboxyacetyl-[acyl-carrier protein] + palmitoyl-[acyl-carrier protein] | intracellular | 2.3.1.179, 2.3.1.199, 2.3.1.41 | Cvib_0196 | -
R07763 | H(+) + 3-Oxostearoyl-[acp] + NADPH <-> 3-Hydroxyoctadecanoyl-[acp] + NADP(+) | intracellular | 1.1.1.100 | Cvib_0198 | -
R07759 | H(+) + 3-oxooctadecanoyl-CoA(4-) + NADPH <-> 3-hydroxyoctadecanoyl-CoA(4-) + NADP(+) | intracellular | 1.1.1.-, 1.1.1.211, 1.1.1.330 | Cvib_0198 | -
Palmitoyl-CoA hydrolase | H2O + palmitoyl-CoA <-> H(+) + palmitate + CoA | intracellular | 3.1.2.2, 3.1.2.22 | Cvib_0930 | -